A KEGG organism pathway
Organism: Brevibacillus formosus (Prokaryotes > Bacteria > Bacilli > Brevibacillus)
The steps and any description are KEGG's general ones. This genome's genes are matched to them by orthology.

[Reaction sequence 1]
(1) Pyruvate => (S)-2-Acetolactate. (S)-2-Acetolactate + CO2 <=> 2 Pyruvate (R00226, EC 2.2.1.6). Catalysed by acetolactate synthase I/II/III large subunit: BP422_03275; acetolactate synthase I/III small subunit: BP422_03280.
(2) (S)-2-Acetolactate <=> 3-Hydroxy-3-methyl-2-oxobutanoic acid (R05071, EC 1.1.1.86). Catalysed by ketol-acid reductoisomerase: BP422_03285.
(3) 3-Hydroxy-3-methyl-2-oxobutanoic acid => (R)-2,3-Dihydroxy-3-methylbutanoate. (R)-2,3-Dihydroxy-3-methylbutanoate + NADP+ <=> 3-Hydroxy-3-methyl-2-oxobutanoic acid + NADPH + H+ (R04440, EC 1.1.1.86). Catalysed by ketol-acid reductoisomerase: BP422_03285.
- Alternative to steps 2-3: (S)-2-Acetolactate => (R)-2,3-Dihydroxy-3-methylbutanoate. (R)-2,3-Dihydroxy-3-methylbutanoate + NADP+ <=> (S)-2-Acetolactate + NADPH + H+ (R04439, EC 1.1.1.86). Catalysed by ketol-acid reductoisomerase: BP422_03285.
(4) (R)-2,3-Dihydroxy-3-methylbutanoate => 3-Methyl-2-oxobutanoic acid. (R)-2,3-Dihydroxy-3-methylbutanoate <=> 3-Methyl-2-oxobutanoic acid + H2O (R04441, EC 4.2.1.9). Catalysed by dihydroxy-acid dehydratase: BP422_17095.
(5) 3-Methyl-2-oxobutanoic acid <=> L-Valine. L-Valine + 2-Oxoglutarate <=> 3-Methyl-2-oxobutanoic acid + L-Glutamate (R01214, EC 2.6.1.42). Catalysed by branched-chain amino acid aminotransferase: BP422_03115.
(6) New starting compound: 2-Oxobutanoate => (S)-2-Aceto-2-hydroxybutanoate. Pyruvate + 2-Oxobutanoate <=> (S)-2-Aceto-2-hydroxybutanoate + CO2 (R08648, EC 2.2.1.6). Catalysed by acetolactate synthase I/II/III large subunit: BP422_03275; acetolactate synthase I/III small subunit: BP422_03280.
(7) (S)-2-Aceto-2-hydroxybutanoate <=> (R)-3-Hydroxy-3-methyl-2-oxopentanoate (R05069, EC 1.1.1.86). Catalysed by ketol-acid reductoisomerase: BP422_03285.
(8) (R)-3-Hydroxy-3-methyl-2-oxopentanoate => (R)-2,3-Dihydroxy-3-methylpentanoate. (R)-2,3-Dihydroxy-3-methylpentanoate + NADP+ <=> (R)-3-Hydroxy-3-methyl-2-oxopentanoate + NADPH + H+ (R05068, EC 1.1.1.86). Catalysed by ketol-acid reductoisomerase: BP422_03285.
(9) (R)-2,3-Dihydroxy-3-methylpentanoate => (S)-3-Methyl-2-oxopentanoic acid. (R)-2,3-Dihydroxy-3-methylpentanoate <=> (S)-3-Methyl-2-oxopentanoic acid + H2O (R05070, EC 4.2.1.9). Catalysed by dihydroxy-acid dehydratase: BP422_17095.
(10) (S)-3-Methyl-2-oxopentanoic acid <=> L-Isoleucine. L-Isoleucine + 2-Oxoglutarate <=> (S)-3-Methyl-2-oxopentanoic acid + L-Glutamate (R02199, EC 2.6.1.42). Catalysed by branched-chain amino acid aminotransferase: BP422_03115.

[Reaction sequence 2 (genes listed for only part of it)]
(1) L-Aspartate => 4-Phospho-L-aspartate. ATP + L-Aspartate <=> ADP + 4-Phospho-L-aspartate (R00480, EC 2.7.2.4). Catalysed by aspartate kinase: BP422_03580, BP422_12490, BP422_20020.
(2) 4-Phospho-L-aspartate => L-Aspartate 4-semialdehyde. L-Aspartate 4-semialdehyde + Orthophosphate + NADP+ <=> 4-Phospho-L-aspartate + NADPH + H+ (R02291, EC 1.2.1.11). Catalysed by aspartate-semialdehyde dehydrogenase: BP422_12495.
(3) L-Aspartate 4-semialdehyde => L-Homoserine. L-Homoserine + NAD+ <=> L-Aspartate 4-semialdehyde + NADH + H+ (R01773, EC 1.1.1.3). Catalysed by homoserine dehydrogenase: BP422_04450, BP422_09780, BP422_10510, BP422_14130. Alternatively: L-Homoserine + NADP+ <=> L-Aspartate 4-semialdehyde + NADPH + H+ (R01775, EC 1.1.1.3). Catalysed by homoserine dehydrogenase: BP422_04450, BP422_09780, BP422_10510, BP422_14130.
(4) L-Homoserine => O-Succinyl-L-homoserine. Succinyl-CoA + L-Homoserine <=> CoA + O-Succinyl-L-homoserine (R01777, EC 2.3.1.46). Catalysed by homoserine O-succinyltransferase/O-acetyltransferase: BP422_29600.
(5) O-Succinyl-L-homoserine => L-Cystathionine. O-Succinyl-L-homoserine + L-Cysteine <=> L-Cystathionine + Succinate (R03260, EC 2.5.1.48). Catalysed by cystathionine gamma-synthase: BP422_09775, BP422_14695.
(6) From the product of step 3: L-Homoserine => O-Phospho-L-homoserine. ATP + L-Homoserine <=> ADP + O-Phospho-L-homoserine (R01771, EC 2.7.1.39). Catalysed by homoserine kinase: BP422_04460.
(7) O-Phospho-L-homoserine => L-Cystathionine. Reaction R13363. No gene is listed for this step.
(8) L-Cystathionine => L-Homocysteine. L-Cystathionine + H2O <=> L-Homocysteine + Ammonia + Pyruvate (R01286, EC 4.4.1.13). Catalysed by cysteine-S-conjugate beta-lyase: BP422_14690; cysteine-S-conjugate beta-lyase: BP422_06465.
(9) L-Homocysteine => L-Methionine. 5-Methyltetrahydrofolate + L-Homocysteine <=> Tetrahydrofolate + L-Methionine (R00946, EC 2.1.1.13). Catalysed by 5-methyltetrahydrofolate--homocysteine methyltransferase: BP422_06250; methionine synthase / methylenetetrahydrofolate reductase (NADH): BP422_06255. Alternatively: 5-Methyltetrahydropteroyltri-L-glutamate + L-Homocysteine <=> Tetrahydropteroyltri-L-glutamate + L-Methionine (R04405, EC 2.1.1.14). Catalysed by 5-methyltetrahydropteroyltriglutamate--homocysteine methyltransferase: BP422_10800.

[Reaction sequence 3]
(1) L-Aspartate => 4-Phospho-L-aspartate. Reaction R00480 (BP422_03580, BP422_12490, BP422_20020), as in step 1 of reaction sequence 2.
(2) 4-Phospho-L-aspartate => L-Aspartate 4-semialdehyde. Reaction R02291 (BP422_12495), as in step 2 of reaction sequence 2.
(3) L-Aspartate 4-semialdehyde => (2S,4S)-4-Hydroxy-2,3,4,5-tetrahydrodipicolinate. L-Aspartate 4-semialdehyde + Pyruvate <=> (2S,4S)-4-Hydroxy-2,3,4,5-tetrahydrodipicolinate + H2O (R10147, EC 4.3.3.7). Catalysed by 4-hydroxy-tetrahydrodipicolinate synthase: BP422_12485.
(4) (2S,4S)-4-Hydroxy-2,3,4,5-tetrahydrodipicolinate => 2,3,4,5-Tetrahydrodipicolinate. 2,3,4,5-Tetrahydrodipicolinate + NAD+ + H2O <=> (2S,4S)-4-Hydroxy-2,3,4,5-tetrahydrodipicolinate + NADH + H+ (R04198, EC 1.17.1.8). Catalysed by 4-hydroxy-tetrahydrodipicolinate reductase: BP422_07695. Alternatively: 2,3,4,5-Tetrahydrodipicolinate + NADP+ + H2O <=> (2S,4S)-4-Hydroxy-2,3,4,5-tetrahydrodipicolinate + NADPH + H+ (R04199, EC 1.17.1.8). Catalysed by 4-hydroxy-tetrahydrodipicolinate reductase: BP422_07695.
(5) 2,3,4,5-Tetrahydrodipicolinate => LL-2,6-Diaminoheptanedioate. LL-2,6-Diaminoheptanedioate + 2-Oxoglutarate <=> 2,3,4,5-Tetrahydrodipicolinate + L-Glutamate + H2O (R07613, EC 2.6.1.83). Catalysed by LL-diaminopimelate aminotransferase: BP422_20165.
(6) LL-2,6-Diaminoheptanedioate <=> meso-2,6-Diaminoheptanedioate (R02735, EC 5.1.1.7). Catalysed by diaminopimelate epimerase: BP422_16380.
(7) meso-2,6-Diaminoheptanedioate => L-Lysine. meso-2,6-Diaminoheptanedioate <=> L-Lysine + CO2 (R00451, EC 4.1.1.20). Catalysed by diaminopimelate decarboxylase: BP422_07220, BP422_16920.

[Reaction sequence 4]
(1) 5-Phospho-alpha-D-ribose 1-diphosphate => 1-(5-Phospho-D-ribosyl)-ATP. 1-(5-Phospho-D-ribosyl)-ATP + Diphosphate <=> ATP + 5-Phospho-alpha-D-ribose 1-diphosphate (R01071, EC 2.4.2.17). Catalysed by ATP phosphoribosyltransferase: BP422_22385; ATP phosphoribosyltransferase regulatory subunit: BP422_22390.
(2) 1-(5-Phospho-D-ribosyl)-ATP => Phosphoribosyl-AMP. 1-(5-Phospho-D-ribosyl)-ATP + H2O <=> Phosphoribosyl-AMP + Diphosphate (R04035, EC 3.6.1.31). Catalysed by phosphoribosyl-AMP cyclohydrolase / phosphoribosyl-ATP pyrophosphohydrolase: BP422_22355.
(3) Phosphoribosyl-AMP => 5-(5-Phospho-D-ribosylaminoformimino)-1-(5-phosphoribosyl)-imidazole-4-carboxamide. Phosphoribosyl-AMP + H2O <=> 5-(5-Phospho-D-ribosylaminoformimino)-1-(5-phosphoribosyl)-imidazole-4-carboxamide (R04037, EC 3.5.4.19). Catalysed by phosphoribosyl-AMP cyclohydrolase / phosphoribosyl-ATP pyrophosphohydrolase: BP422_22355.
(4) 5-(5-Phospho-D-ribosylaminoformimino)-1-(5-phosphoribosyl)-imidazole-4-carboxamide <=> N-(5'-Phospho-D-1'-ribulosylformimino)-5-amino-1-(5''-phospho-D-ribosyl)-4-imidazolecarboxamide (R04640, EC 5.3.1.16). Catalysed by phosphoribosylformimino-5-aminoimidazole carboxamide ribotide isomerase: BP422_22365.
(5) N-(5'-Phospho-D-1'-ribulosylformimino)-5-amino-1-(5''-phospho-D-ribosyl)-4-imidazolecarboxamide => D-erythro-1-(Imidazol-4-yl)glycerol 3-phosphate. N-(5'-Phospho-D-1'-ribulosylformimino)-5-amino-1-(5''-phospho-D-ribosyl)-4-imidazolecarboxamide + L-Glutamine <=> D-erythro-1-(Imidazol-4-yl)glycerol 3-phosphate + 1-(5'-Phosphoribosyl)-5-amino-4-imidazolecarboxamide + L-Glutamate (R04558, EC 4.3.2.10). Catalysed by imidazole glycerol-phosphate synthase subunit HisF: BP422_22360; imidazole glycerol-phosphate synthase subunit HisH: BP422_22370.
(6) D-erythro-1-(Imidazol-4-yl)glycerol 3-phosphate => 3-(Imidazol-4-yl)-2-oxopropyl phosphate. D-erythro-1-(Imidazol-4-yl)glycerol 3-phosphate <=> 3-(Imidazol-4-yl)-2-oxopropyl phosphate + H2O (R03457, EC 4.2.1.19). Catalysed by imidazoleglycerol-phosphate dehydratase: BP422_22375.
(7) 3-(Imidazol-4-yl)-2-oxopropyl phosphate => L-Histidinol phosphate. L-Histidinol phosphate + 2-Oxoglutarate <=> 3-(Imidazol-4-yl)-2-oxopropyl phosphate + L-Glutamate (R03243, EC 2.6.1.9). Catalysed by histidinol-phosphate aminotransferase: BP422_07610.
(8) L-Histidinol phosphate => L-Histidinol. L-Histidinol phosphate + H2O <=> L-Histidinol + Orthophosphate (R03013, EC 3.1.3.15). Catalysed by histidinol-phosphatase (PHP family): BP422_17565, BP422_25430.
(9) L-Histidinol => L-Histidinal. L-Histidinol + NAD+ <=> L-Histidinal + NADH + H+ (R03012, EC 1.1.1.23). Catalysed by histidinol dehydrogenase: BP422_22380.
(10) L-Histidinal => L-Histidine. L-Histidinal + H2O + NAD+ <=> L-Histidine + NADH + H+ (R01163, EC 1.1.1.23). Catalysed by histidinol dehydrogenase: BP422_22380.

[Reaction sequence 5]
(1) Phosphoenolpyruvate + D-Erythrose 4-phosphate => 2-Dehydro-3-deoxy-D-arabino-heptonate 7-phosphate. Phosphoenolpyruvate + D-Erythrose 4-phosphate + H2O <=> 2-Dehydro-3-deoxy-D-arabino-heptonate 7-phosphate + Orthophosphate (R01826, EC 2.5.1.54). Catalysed by 3-deoxy-7-phosphoheptulonate synthase / chorismate mutase: BP422_16610.
(2) 2-Dehydro-3-deoxy-D-arabino-heptonate 7-phosphate => 3-Dehydroquinate. 2-Dehydro-3-deoxy-D-arabino-heptonate 7-phosphate <=> 3-Dehydroquinate + Orthophosphate (R03083, EC 4.2.3.4). Catalysed by 3-dehydroquinate synthase: BP422_07570.
(3) 3-Dehydroquinate => 3-Dehydroshikimate. 3-Dehydroquinate <=> 3-Dehydroshikimate + H2O (R03084, EC 4.2.1.10). Catalysed by 3-dehydroquinate dehydratase II: BP422_06755, BP422_10010.
(4) 3-Dehydroshikimate => Shikimate. Shikimate + NADP+ <=> 3-Dehydroshikimate + NADPH + H+ (R02413, EC 1.1.1.25). Catalysed by shikimate dehydrogenase: BP422_05085.
(5) Shikimate => Shikimate 3-phosphate. ATP + Shikimate <=> ADP + Shikimate 3-phosphate (R02412, EC 2.7.1.71). Catalysed by shikimate kinase: BP422_06660.
(6) Shikimate 3-phosphate => 5-O-(1-Carboxyvinyl)-3-phosphoshikimate. Phosphoenolpyruvate + Shikimate 3-phosphate <=> Orthophosphate + 5-O-(1-Carboxyvinyl)-3-phosphoshikimate (R03460, EC 2.5.1.19). Catalysed by 3-phosphoshikimate 1-carboxyvinyltransferase: BP422_07620.
(7) 5-O-(1-Carboxyvinyl)-3-phosphoshikimate => Chorismate. 5-O-(1-Carboxyvinyl)-3-phosphoshikimate <=> Chorismate + Orthophosphate (R01714, EC 4.2.3.5). Catalysed by chorismate synthase: BP422_07565.

[Reaction sequence 6]
(1) Glycerone phosphate <=> D-Glyceraldehyde 3-phosphate. D-Glyceraldehyde 3-phosphate <=> Glycerone phosphate (R01015, EC 5.3.1.1). Catalysed by triosephosphate isomerase (TIM): BP422_22175.
(2) D-Glyceraldehyde 3-phosphate <=> 3-Phospho-D-glyceroyl phosphate. D-Glyceraldehyde 3-phosphate + Orthophosphate + NAD+ <=> 3-Phospho-D-glyceroyl phosphate + NADH + H+ (R01061, EC 1.2.1.12, 1.2.1.59). Catalysed by glyceraldehyde 3-phosphate dehydrogenase (phosphorylating): BP422_22185; glyceraldehyde-3-phosphate dehydrogenase (NAD(P)+) (phosphorylating): BP422_02185. Alternatively: D-Glyceraldehyde 3-phosphate + Orthophosphate + NADP+ <=> 3-Phospho-D-glyceroyl phosphate + NADPH + H+ (R01063, EC 1.2.1.59). Catalysed by glyceraldehyde-3-phosphate dehydrogenase (NAD(P)+) (phosphorylating): BP422_02185.
(3) 3-Phospho-D-glyceroyl phosphate <=> 3-Phospho-D-glycerate. ATP + 3-Phospho-D-glycerate <=> ADP + 3-Phospho-D-glyceroyl phosphate (R01512, EC 2.7.2.3). Catalysed by phosphoglycerate kinase: BP422_22180.
(4) 3-Phospho-D-glycerate <=> 2-Phospho-D-glycerate. 2-Phospho-D-glycerate <=> 3-Phospho-D-glycerate (R01518, EC 5.4.2.11, 5.4.2.12). Catalysed by 2,3-bisphosphoglycerate-dependent phosphoglycerate mutase: BP422_05375, BP422_21470, BP422_22490; 2,3-bisphosphoglycerate-independent phosphoglycerate mutase: BP422_22170; 2,3-bisphosphoglycerate-dependent phosphoglycerate mutase: BP422_16560.
(5) 2-Phospho-D-glycerate <=> Phosphoenolpyruvate. 2-Phospho-D-glycerate <=> Phosphoenolpyruvate + H2O (R00658, EC 4.2.1.11). Catalysed by enolase 1/2/3: BP422_22165.
(6) Phosphoenolpyruvate => Pyruvate. ATP + Pyruvate <=> ADP + Phosphoenolpyruvate (R00200, EC 2.7.1.40). Catalysed by pyruvate kinase: BP422_02055.

[Reaction sequence 7]
(1) L-Glutamate => N-Acetyl-L-glutamate. Acetyl-CoA + L-Glutamate <=> CoA + N-Acetyl-L-glutamate (R00259, EC 2.3.1.1). Catalysed by amino-acid N-acetyltransferase: BP422_17490.
(2) N-Acetyl-L-glutamate => N-Acetyl-L-glutamate 5-phosphate. ATP + N-Acetyl-L-glutamate <=> ADP + N-Acetyl-L-glutamate 5-phosphate (R02649, EC 2.7.2.8). Catalysed by acetylglutamate kinase: BP422_22525.
(3) N-Acetyl-L-glutamate 5-phosphate => N-Acetyl-L-glutamate 5-semialdehyde. N-Acetyl-L-glutamate 5-semialdehyde + Orthophosphate + NADP+ <=> N-Acetyl-L-glutamate 5-phosphate + NADPH + H+ (R03443, EC 1.2.1.38). Catalysed by N-acetyl-gamma-glutamyl-phosphate reductase: BP422_22530.
(4) N-Acetyl-L-glutamate 5-semialdehyde => N-Acetylornithine. N-Acetylornithine + 2-Oxoglutarate <=> N-Acetyl-L-glutamate 5-semialdehyde + L-Glutamate (R02283, EC 2.6.1.11). Catalysed by acetylornithine/N-succinyldiaminopimelate aminotransferase: BP422_14835, BP422_22520.
(5) N-Acetylornithine => L-Ornithine. N-Acetylornithine + H2O <=> Acetate + L-Ornithine (R00669, EC 3.5.1.16). Catalysed by acetylornithine deacetylase: BP422_05620.

[Reaction sequence 8]
(1) D-Fructose 6-phosphate + D-Glyceraldehyde 3-phosphate <=> D-Erythrose 4-phosphate + D-Xylulose 5-phosphate (R01067, EC 2.2.1.1). Catalysed by transketolase: BP422_17170.
(2) D-Erythrose 4-phosphate + D-Fructose 6-phosphate <=> Sedoheptulose 7-phosphate + D-Glyceraldehyde 3-phosphate. Sedoheptulose 7-phosphate + D-Glyceraldehyde 3-phosphate <=> D-Erythrose 4-phosphate + D-Fructose 6-phosphate (R08575, EC 2.2.1.2). Catalysed by transaldolase: BP422_23115.
(3) Sedoheptulose 7-phosphate + D-Glyceraldehyde 3-phosphate <=> D-Ribose 5-phosphate + D-Xylulose 5-phosphate (R01641, EC 2.2.1.1). Catalysed by transketolase: BP422_17170.
(4) D-Xylulose 5-phosphate <=> D-Ribulose 5-phosphate. D-Ribulose 5-phosphate <=> D-Xylulose 5-phosphate (R01529, EC 5.1.3.1). Catalysed by ribulose-phosphate 3-epimerase: BP422_13975.
(5) D-Ribulose 5-phosphate <=> D-Ribose 5-phosphate. D-Ribose 5-phosphate <=> D-Ribulose 5-phosphate (R01056, EC 5.3.1.6). Catalysed by ribose 5-phosphate isomerase A: BP422_15060; ribose 5-phosphate isomerase B: BP422_23030.

[Reaction sequence 9]
(1) Oxaloacetate + Acetyl-CoA => Citrate. Citrate + CoA <=> Acetyl-CoA + H2O + Oxaloacetate (R00351, EC 2.3.3.1, 2.3.3.5). Catalysed by citrate synthase: BP422_27685; 2-methylcitrate synthase: BP422_02080.
(2) Citrate => Isocitrate. Citrate <=> cis-Aconitate + H2O (R01325, EC 4.2.1.3). Catalysed by aconitate hydratase A / 2-methylisocitrate dehydratase: BP422_16760. Then: Isocitrate <=> cis-Aconitate + H2O (R01900, EC 4.2.1.3). Catalysed by aconitate hydratase A / 2-methylisocitrate dehydratase: BP422_16760. Alternatively: Citrate <=> Isocitrate (R01324, EC 4.2.1.3). Catalysed by aconitate hydratase A / 2-methylisocitrate dehydratase: BP422_16760.
(3) Isocitrate => 2-Oxoglutarate. Isocitrate + NADP+ <=> Oxalosuccinate + NADPH + H+ (R01899, EC 1.1.1.42). Catalysed by isocitrate dehydrogenase: BP422_02085. Then: Oxalosuccinate <=> 2-Oxoglutarate + CO2 (R00268, EC 1.1.1.42). Catalysed by isocitrate dehydrogenase: BP422_02085. Alternatively: Isocitrate + NADP+ <=> 2-Oxoglutarate + CO2 + NADPH + H+ (R00267, EC 1.1.1.42). Catalysed by isocitrate dehydrogenase: BP422_02085.

[Reaction sequence 10]
(1) L-Glutamate => L-Glutamyl 5-phosphate. ATP + L-Glutamate <=> ADP + L-Glutamyl 5-phosphate (R00239, EC 2.7.2.11). Catalysed by glutamate 5-kinase: BP422_20330.
(2) L-Glutamyl 5-phosphate => L-Glutamate 5-semialdehyde. L-Glutamate 5-semialdehyde + Orthophosphate + NADP+ <=> L-Glutamyl 5-phosphate + NADPH + H+ (R03313, EC 1.2.1.41). Catalysed by glutamate-5-semialdehyde dehydrogenase: BP422_20335.
(3) L-Glutamate 5-semialdehyde => (S)-1-Pyrroline-5-carboxylate. L-Glutamate 5-semialdehyde <=> (S)-1-Pyrroline-5-carboxylate + H2O (R03314). Non-enzymatic.
(4) (S)-1-Pyrroline-5-carboxylate => L-Proline. L-Proline + NADP+ <=> (S)-1-Pyrroline-5-carboxylate + NADPH + H+ (R01251, EC 1.5.1.2). Catalysed by pyrroline-5-carboxylate reductase: BP422_20340.

[Reaction sequence 11]
(1) Carbamoyl phosphate + L-Ornithine => L-Citrulline. Carbamoyl phosphate + L-Ornithine <=> Orthophosphate + L-Citrulline (R01398, EC 2.1.3.3). Catalysed by ornithine carbamoyltransferase: BP422_22505.
(2) L-Citrulline + L-Aspartate => N-(L-Arginino)succinate. ATP + L-Citrulline + L-Aspartate <=> AMP + Diphosphate + N-(L-Arginino)succinate (R01954, EC 6.3.4.5). Catalysed by argininosuccinate synthase: BP422_22485.
(3) N-(L-Arginino)succinate => L-Arginine + Fumarate. N-(L-Arginino)succinate <=> Fumarate + L-Arginine (R01086, EC 4.3.2.1). Catalysed by argininosuccinate lyase: BP422_18260, BP422_22480.

[Reaction sequence 12]
(1) L-Serine => O-Acetyl-L-serine. L-Serine + Acetyl-CoA <=> O-Acetyl-L-serine + CoA (R00586, EC 2.3.1.30). Catalysed by serine O-acetyltransferase: BP422_26400.
(2) O-Acetyl-L-serine + Hydrogen sulfide => L-Cysteine. O-Acetyl-L-serine + Hydrogen sulfide <=> L-Cysteine + Acetate (R00897, EC 2.5.1.47). Catalysed by cysteine synthase: BP422_03785, BP422_26240.

[Reaction sequence 13 (genes listed for only part of it)]
(1) L-Aspartate => 4-Phospho-L-aspartate. Reaction R00480 (BP422_03580, BP422_12490, BP422_20020), as in step 1 of reaction sequence 2.
(2) 4-Phospho-L-aspartate => L-Aspartate 4-semialdehyde. Reaction R02291 (BP422_12495), as in step 2 of reaction sequence 2.
(3) L-Aspartate 4-semialdehyde => (2S,4S)-4-Hydroxy-2,3,4,5-tetrahydrodipicolinate. Reaction R10147 (BP422_12485), as in step 3 of reaction sequence 3.
(4) (2S,4S)-4-Hydroxy-2,3,4,5-tetrahydrodipicolinate => 2,3,4,5-Tetrahydrodipicolinate. Reaction R04198 (BP422_07695), as in step 4 of reaction sequence 3. Alternatively: Reaction R04199 (BP422_07695), as in step 4 of reaction sequence 3.
(5) 2,3,4,5-Tetrahydrodipicolinate => N-Acetyl-L-2-amino-6-oxopimelate. 2,3,4,5-Tetrahydrodipicolinate + Acetyl-CoA + H2O <=> N-Acetyl-L-2-amino-6-oxopimelate + CoA (R04364, EC 2.3.1.89). Catalysed by tetrahydrodipicolinate N-acetyltransferase: BP422_14840.
(6) N-Acetyl-L-2-amino-6-oxopimelate => N6-Acetyl-LL-2,6-diaminoheptanedioate. Reaction R04467. No gene is listed for this step.
(7) N6-Acetyl-LL-2,6-diaminoheptanedioate => LL-2,6-Diaminoheptanedioate. N6-Acetyl-LL-2,6-diaminoheptanedioate + H2O <=> Acetate + LL-2,6-Diaminoheptanedioate (R02733, EC 3.5.1.47). Catalysed by N-acetyldiaminopimelate deacetylase: BP422_14830.
(8) LL-2,6-Diaminoheptanedioate => meso-2,6-Diaminoheptanedioate. Reaction R02735 (BP422_16380), as in step 6 of reaction sequence 3.
(9) meso-2,6-Diaminoheptanedioate => L-Lysine. Reaction R00451 (BP422_07220, BP422_16920), as in step 7 of reaction sequence 3.

[Reaction sequence 14 (genes listed for only part of it)]
(1) L-Aspartate => 4-Phospho-L-aspartate. Reaction R00480 (BP422_03580, BP422_12490, BP422_20020), as in step 1 of reaction sequence 2.
(2) 4-Phospho-L-aspartate => L-Aspartate 4-semialdehyde. Reaction R02291 (BP422_12495), as in step 2 of reaction sequence 2.
(3) L-Aspartate 4-semialdehyde => (2S,4S)-4-Hydroxy-2,3,4,5-tetrahydrodipicolinate. Reaction R10147 (BP422_12485), as in step 3 of reaction sequence 3.
(4) (2S,4S)-4-Hydroxy-2,3,4,5-tetrahydrodipicolinate => 2,3,4,5-Tetrahydrodipicolinate. Reaction R04198 (BP422_07695), as in step 4 of reaction sequence 3. Alternatively: Reaction R04199 (BP422_07695), as in step 4 of reaction sequence 3.
(5) 2,3,4,5-Tetrahydrodipicolinate => N-Succinyl-2-L-amino-6-oxoheptanedioate. Reaction R04365. No gene is listed for this step.
(6) N-Succinyl-2-L-amino-6-oxoheptanedioate => N-Succinyl-LL-2,6-diaminoheptanedioate. N-Succinyl-LL-2,6-diaminoheptanedioate + 2-Oxoglutarate <=> N-Succinyl-2-L-amino-6-oxoheptanedioate + L-Glutamate (R04475, EC 2.6.1.17). Catalysed by acetylornithine/N-succinyldiaminopimelate aminotransferase: BP422_14835, BP422_22520.
(7) N-Succinyl-LL-2,6-diaminoheptanedioate => LL-2,6-Diaminoheptanedioate. N-Succinyl-LL-2,6-diaminoheptanedioate + H2O <=> Succinate + LL-2,6-Diaminoheptanedioate (R02734, EC 3.5.1.18). Catalysed by succinyl-diaminopimelate desuccinylase: BP422_04000, BP422_08065, BP422_17475.
(8) LL-2,6-Diaminoheptanedioate => meso-2,6-Diaminoheptanedioate. Reaction R02735 (BP422_16380), as in step 6 of reaction sequence 3.
(9) meso-2,6-Diaminoheptanedioate => L-Lysine. Reaction R00451 (BP422_07220, BP422_16920), as in step 7 of reaction sequence 3.

[Reaction sequence 15]
(1) Chorismate => Anthranilate. Chorismate + Ammonia <=> Anthranilate + Pyruvate + H2O (R00985, EC 4.1.3.27). Catalysed by anthranilate synthase component I: BP422_07580. Alternatively: Chorismate + L-Glutamine <=> Anthranilate + Pyruvate + L-Glutamate (R00986, EC 4.1.3.27). Catalysed by anthranilate synthase component I: BP422_07580.
(2) Anthranilate => N-(5-Phospho-D-ribosyl)anthranilate. N-(5-Phospho-D-ribosyl)anthranilate + Diphosphate <=> Anthranilate + 5-Phospho-alpha-D-ribose 1-diphosphate (R01073, EC 2.4.2.18). Catalysed by anthranilate phosphoribosyltransferase: BP422_07585.
(3) N-(5-Phospho-D-ribosyl)anthranilate <=> 1-(2-Carboxyphenylamino)-1-deoxy-D-ribulose 5-phosphate (R03509, EC 5.3.1.24). Catalysed by phosphoribosylanthranilate isomerase: BP422_07595.
(4) 1-(2-Carboxyphenylamino)-1-deoxy-D-ribulose 5-phosphate => Indoleglycerol phosphate. 1-(2-Carboxyphenylamino)-1-deoxy-D-ribulose 5-phosphate <=> Indoleglycerol phosphate + CO2 + H2O (R03508, EC 4.1.1.48). Catalysed by indole-3-glycerol phosphate synthase: BP422_07590.
(5) Indoleglycerol phosphate => L-Tryptophan. L-Serine + Indoleglycerol phosphate <=> L-Tryptophan + D-Glyceraldehyde 3-phosphate + H2O (R02722, EC 4.2.1.20). Catalysed by tryptophan synthase alpha chain: BP422_07605; tryptophan synthase beta chain: BP422_07600, BP422_29115.

[Reaction sequence 16 (genes listed for only part of it)]
(1) L-Methionine => S-Adenosyl-L-methionine. Orthophosphate + Diphosphate + S-Adenosyl-L-methionine <=> ATP + L-Methionine + H2O (R00177, EC 2.5.1.6). Catalysed by S-adenosylmethionine synthetase: BP422_22715.
(2) S-Adenosyl-L-methionine => S-Adenosyl-L-homocysteine. Reaction R10404. No gene is listed for this step.
(3) S-Adenosyl-L-homocysteine => S-Ribosyl-L-homocysteine. S-Adenosyl-L-homocysteine + H2O <=> S-Ribosyl-L-homocysteine + Adenine (R00194, EC 3.2.2.9). Catalysed by adenosylhomocysteine nucleosidase: BP422_16595.
(4) S-Ribosyl-L-homocysteine => L-Homocysteine. Reaction R01291. No gene is listed for this step.
(5) L-Homocysteine => L-Cystathionine. O-Acetyl-L-serine + L-Homocysteine <=> L-Cystathionine + Acetate (R10305, EC 2.5.1.134). Catalysed by cystathionine beta-synthase (O-acetyl-L-serine): BP422_19715.
(6) L-Cystathionine => L-Cysteine. L-Cystathionine + H2O <=> L-Cysteine + Ammonia + 2-Oxobutanoate (R01001, EC 4.4.1.1). Catalysed by cystathionine gamma-lyase / homocysteine desulfhydrase: BP422_19710.

[Reaction sequence 17]
(1) Chorismate <=> Prephenate (R01715, EC 5.4.99.5). Catalysed by chorismate mutase: BP422_07575; chorismate mutase: BP422_04445; 3-deoxy-7-phosphoheptulonate synthase / chorismate mutase: BP422_16610.
(2) Prephenate => Phenylpyruvate. Prephenate <=> Phenylpyruvate + H2O + CO2 (R01373, EC 4.2.1.51, 4.2.1.91). Catalysed by cyclohexadienyl dehydratase: BP422_23775; prephenate dehydratase: BP422_04465.
(3) Phenylpyruvate => L-Phenylalanine. L-Phenylalanine + 2-Oxoglutarate <=> Phenylpyruvate + L-Glutamate (R00694, EC 2.6.1.9). Catalysed by histidinol-phosphate aminotransferase: BP422_07610.

[Reaction sequence 18]
(1) Chorismate => Prephenate. Reaction R01715 (BP422_07575, BP422_04445, BP422_16610), as in step 1 of reaction sequence 17.
(2) Prephenate => 3-(4-Hydroxyphenyl)pyruvate. Prephenate + NAD+ <=> 3-(4-Hydroxyphenyl)pyruvate + CO2 + NADH + H+ (R01728, EC 1.3.1.12). Catalysed by prephenate dehydrogenase: BP422_07615.
(3) 3-(4-Hydroxyphenyl)pyruvate => L-Tyrosine. L-Tyrosine + 2-Oxoglutarate <=> 3-(4-Hydroxyphenyl)pyruvate + L-Glutamate (R00734, EC 2.6.1.9). Catalysed by histidinol-phosphate aminotransferase: BP422_07610.

[Reaction sequence 19 (genes listed for only part of it)]
(1) Pyruvate => (R)-2-Methylmalate. Reaction R07399. No gene is listed for this step.
(2) (R)-2-Methylmalate => 2-Methylmaleate. (R)-2-Methylmalate <=> 2-Methylmaleate + H2O (R03896, EC 4.2.1.35). Catalysed by 3-isopropylmalate/(R)-2-methylmalate dehydratase large subunit: BP422_07880; 3-isopropylmalate/(R)-2-methylmalate dehydratase small subunit: BP422_07875.
(3) 2-Methylmaleate => D-erythro-3-Methylmalate. 2-Methylmaleate + H2O <=> D-erythro-3-Methylmalate (R03898, EC 4.2.1.35). Catalysed by 3-isopropylmalate/(R)-2-methylmalate dehydratase large subunit: BP422_07880; 3-isopropylmalate/(R)-2-methylmalate dehydratase small subunit: BP422_07875.
(4) D-erythro-3-Methylmalate => 2-Oxobutanoate. 2-Oxobutanoate + CO2 + NADH + H+ <=> D-erythro-3-Methylmalate + NAD+ (R00994, EC 1.1.1.85). Catalysed by 3-isopropylmalate dehydrogenase: BP422_03295.

[Reaction sequence 20 (genes listed for only part of it)]
(1) D-Ribulose 5-phosphate + Formaldehyde <=> D-arabino-Hex-3-ulose 6-phosphate. Reaction R05338. No gene is listed for this step.
(2) D-arabino-Hex-3-ulose 6-phosphate <=> D-Fructose 6-phosphate. Reaction R05339. No gene is listed for this step.
(3) D-Fructose 6-phosphate <=> D-Fructose 1,6-bisphosphate. ATP + D-Fructose 6-phosphate <=> ADP + D-Fructose 1,6-bisphosphate (R00756, EC 2.7.1.11). Catalysed by 6-phosphofructokinase 1: BP422_02050.
(4) D-Fructose 1,6-bisphosphate <=> D-Glyceraldehyde 3-phosphate. D-Fructose 1,6-bisphosphate <=> Glycerone phosphate + D-Glyceraldehyde 3-phosphate (R01068, EC 4.1.2.13). Catalysed by fructose-bisphosphate aldolase, class II: BP422_23120.

[Further reactions]
- N-Acetyl-L-citrulline => L-Citrulline. N-Acetyl-L-citrulline + H2O <=> Acetate + L-Citrulline (R09107, EC 3.5.1.16). Catalysed by acetylornithine deacetylase: BP422_05620.
- L-Threonine => 2-Oxobutanoate. L-Threonine <=> 2-Oxobutanoate + Ammonia (R00996, EC 4.3.1.19). Catalysed by threonine dehydratase: BP422_00105, BP422_18310.
- L-Arginine => L-Ornithine + Urea. L-Arginine + H2O <=> L-Ornithine + Urea (R00551, EC 3.5.3.1). Catalysed by arginase: BP422_26805, BP422_27480.
- O-Phospho-L-homoserine => L-Threonine. O-Phospho-L-homoserine + H2O <=> L-Threonine + Orthophosphate (R01466, EC 4.2.3.1). Catalysed by threonine synthase: BP422_04455.
- 3-Phospho-D-glycerate <=> 3-Phosphonooxypyruvate. 3-Phospho-D-glycerate + NAD+ <=> 3-Phosphonooxypyruvate + NADH + H+ (R01513, EC 1.1.1.95). Catalysed by D-3-phosphoglycerate dehydrogenase / 2-oxoglutarate reductase: BP422_07320.
- L-Arogenate => L-Phenylalanine. L-Arogenate <=> L-Phenylalanine + H2O + CO2 (R00691, EC 4.2.1.51, 4.2.1.91). Catalysed by cyclohexadienyl dehydratase: BP422_23775; prephenate dehydratase: BP422_04465.
- D-Ribose 5-phosphate => 5-Phospho-alpha-D-ribose 1-diphosphate. ATP + D-Ribose 5-phosphate <=> AMP + 5-Phospho-alpha-D-ribose 1-diphosphate (R01049, EC 2.7.6.1). Catalysed by ribose-phosphate pyrophosphokinase: BP422_25815.
- Pyruvate => Oxaloacetate. ATP + Pyruvate + HCO3- <=> ADP + Orthophosphate + Oxaloacetate (R00344, EC 6.4.1.1). Catalysed by pyruvate carboxylase: BP422_16190.
- 3-Methyl-2-oxobutanoic acid => alpha-Isopropylmalate. alpha-Isopropylmalate + CoA <=> Acetyl-CoA + 3-Methyl-2-oxobutanoic acid + H2O (R01213, EC 2.3.3.13). Catalysed by 2-isopropylmalate synthase: BP422_00205, BP422_03290, BP422_17545.
- alpha-Isopropylmalate => (2R,3S)-3-Isopropylmalate. (2R,3S)-3-Isopropylmalate <=> alpha-Isopropylmalate (R10170, EC 4.2.1.33). Catalysed by 3-isopropylmalate/(R)-2-methylmalate dehydratase large subunit: BP422_07880; 3-isopropylmalate/(R)-2-methylmalate dehydratase small subunit: BP422_07875.
- (2R,3S)-3-Isopropylmalate => 4-Methyl-2-oxopentanoate. (2R,3S)-3-Isopropylmalate + NAD+ <=> 4-Methyl-2-oxopentanoate + CO2 + NADH + H+ (R10052, EC 1.1.1.85). Catalysed by 3-isopropylmalate dehydrogenase: BP422_03295.
- L-Aspartate => L-Asparagine. ATP + L-Aspartate + L-Glutamine + H2O <=> AMP + Diphosphate + L-Asparagine + L-Glutamate (R00578, EC 6.3.5.4). Catalysed by asparagine synthase (glutamine-hydrolysing): BP422_05130, BP422_15305.
- L-Glutamate => L-Glutamine. ATP + L-Glutamate + Ammonia <=> ADP + Orthophosphate + L-Glutamine (R00253, EC 6.3.1.2). Catalysed by glutamine synthetase: BP422_12195, BP422_20410.
- L-Glutamine => L-Glutamate. 2 L-Glutamate + NADP+ <=> L-Glutamine + 2-Oxoglutarate + NADPH + H+ (R00114, EC 1.4.1.13). Catalysed by glutamate synthase (NADPH) large chain: BP422_08835.
- L-Threonine <=> Glycine. L-Threonine <=> Glycine + Acetaldehyde (R00751, EC 4.1.2.48). Catalysed by threonine aldolase: BP422_11630.
- Glycine <=> L-Serine. 5,10-Methylenetetrahydrofolate + Glycine + H2O <=> Tetrahydrofolate + L-Serine (R00945, EC 2.1.2.1). Catalysed by glycine hydroxymethyltransferase: BP422_08925, BP422_23020.
- L-Serine => Pyruvate. L-Serine <=> Pyruvate + Ammonia (R00220, EC 4.3.1.17, 4.3.1.19). Catalysed by L-serine dehydratase: BP422_10825, BP422_13900, BP422_13905; threonine dehydratase: BP422_00105, BP422_18310.
- (S)-1-Pyrroline-5-carboxylate => L-Proline. L-Proline + NAD+ <=> (S)-1-Pyrroline-5-carboxylate + NADH + H+ (R01248, EC 1.5.1.2). Catalysed by pyrroline-5-carboxylate reductase: BP422_20340.
- O-Phospho-L-serine => L-Cysteine. O-Phospho-L-serine + Hydrogen sulfide <=> L-Cysteine + Orthophosphate (R07274, EC 2.5.1.47). Catalysed by cysteine synthase: BP422_03785, BP422_26240.
- L-Histidinol => L-Histidine. L-Histidinol + 2 NAD+ + H2O <=> L-Histidine + 2 NADH + 2 H+ (R01158, EC 1.1.1.23). Catalysed by histidinol dehydrogenase: BP422_22380.
- L-Leucine <=> 4-Methyl-2-oxopentanoate. L-Leucine + 2-Oxoglutarate <=> 4-Methyl-2-oxopentanoate + L-Glutamate (R01090, EC 2.6.1.42). Catalysed by branched-chain amino acid aminotransferase: BP422_03115.

This pathway is Biosynthesis of amino acids - Brevibacillus formosus.
KEGG pathway bfm01230
Class: Pathway map

This map presents a modular architecture of the biosynthesis pathways of twenty amino acids, which may be viewed as consisting of the core part and its extensions. The core part is the KEGG module for conversion of three-carbon compounds from glyceraldehyde-3P to pyruvate, together with the pathways around serine and glycine. This KEGG module is the most conserved one in the KEGG MODULE database and is found in almost all the completely sequenced genomes. The extensions are the pathways containing the reaction modules RM001, RM033, RM032, and RM002 for biosynthesis of branched-chain amino acids (left) and basic amino acids (bottom), and the pathways for biosynthesis of histidine and aromatic amino acids (top right). It is interesting to note that the so-called essential amino acids that cannot be synthesized in human and other organisms generally appear in these extensions. Furthermore, the bottom extension of basic amino acids appears to be most divergent containing multiple pathways for lysine biosynthesis and multiple gene sets for arginine biosynthesis.

[Modules complete in this genome]
- Lysine biosynthesis, DAP aminotransferase pathway, aspartate => lysine (M00527)
- Valine/isoleucine biosynthesis, pyruvate => valine / 2-oxobutanoate => isoleucine (M00019)
- Cysteine biosynthesis, serine => cysteine (M00021)
- Shikimate pathway, phosphoenolpyruvate + erythrose-4P => chorismate (M00022)
- Histidine biosynthesis, PRPP => histidine (M00026)
- Ornithine biosynthesis, glutamate => ornithine (M00028)
- Citrate cycle, first carbon oxidation, oxaloacetate => 2-oxoglutarate (M00010)
- Glycolysis, core module involving three-carbon compounds (M00002)
- PRPP biosynthesis, ribose-5P => PRPP (M00005)
- Pentose phosphate pathway, non-oxidative phase, fructose-6P => ribose-5P (M00007)
- Proline biosynthesis, glutamate => proline (M00015)
- Methionine biosynthesis, aspartate => homoserine => methionine (M00017)
- Threonine biosynthesis, aspartate => homoserine => threonine (M00018)
- Isoleucine biosynthesis, threonine => 2-oxobutanoate => isoleucine (M00570)
- Leucine biosynthesis, 2-oxoisovalerate => 2-oxoisocaproate (M00432)
- Arginine biosynthesis, ornithine => arginine (M00844)
